Primary bile acid biosynthesis in Ligilactobacillus aviarius
Subsystem of Lactobacillus aviarius strain UMNLAv5 (Tjmoutinho/Lactobacillus), a genome-scale metabolic model of Ligilactobacillus aviarius. It holds 6 reactions and 3 genes.
The model file names no subsystems; reactions are grouped by the subsystem or pathway that their identifiers have in BiGG, VMH, KEGG or MetaCyc, so a group may be only a fragment of its pathway.

- H2O + Taurochenodeoxycholate <-> Taurine + Chenodiol in the cytosol. chenodeoxycholoyltaurine amidohydrolase (EC 3.5.1.24, 3.5.1.74), encoded by 1606__SBML_DOT2SBML_DOT__peg_._293 or 1606__SBML_DOT2SBML_DOT__peg_._384.
- H2O + Taurocholate <-> Taurine + Cholate in the cytosol. Taurocholate amidohydrolase (EC 3.5.1.24), encoded by 1606__SBML_DOT2SBML_DOT__peg_._293 or 1606__SBML_DOT2SBML_DOT__peg_._384.
- H2O + Glycocholate <-> Glycine + Cholate in the cytosol. Glycocholate amidohydrolase (EC 3.5.1.24), encoded by 1606__SBML_DOT2SBML_DOT__peg_._293 or 1606__SBML_DOT2SBML_DOT__peg_._384.
- H2O + Glycochenodeoxycholate <-> Glycine + Chenodiol in the cytosol. Glycochenodeoxycholate amidohydrolase (EC 3.5.1.24), encoded by 1606__SBML_DOT2SBML_DOT__peg_._293 or 1606__SBML_DOT2SBML_DOT__peg_._384.
- Propionyl-CoA + Choloyl-CoA <-> CoA + 3alpha,7alpha,12alpha-Trihydroxy-5beta-24-oxocholestanoyl-CoA in the cytosol. 3alpha,7alpha,12alpha-trihydroxy-5beta-cholanoyl-CoA:propanoyl-CoA C-acyltransferase (EC 2.3.1.176), encoded by 1606__SBML_DOT2SBML_DOT__peg_._245.
- Propionyl-CoA + Chenodeoxycholoyl-CoA <-> CoA + 3alpha,7alpha-Dihydroxy-5beta-24-oxocholestanoyl-CoA in the cytosol. Propanoyl-CoA:acetyl-CoA C-acyltransferase (EC 2.3.1.176), encoded by 1606__SBML_DOT2SBML_DOT__peg_._245.

Genes: 1606__SBML_DOT2SBML_DOT__peg_._293, 1606__SBML_DOT2SBML_DOT__peg_._384, 1606__SBML_DOT2SBML_DOT__peg_._245